One subsystem of EMBL GEMs Desulfotomaculum guttoideum DSM 4024, a genome-scale metabolic model of Desulfotomaculum guttoideum DSM 4024: 12 reactions and 16 genes.
The model file names no subsystems; reactions are grouped by the subsystem or pathway that their identifiers have in BiGG, VMH, KEGG or MetaCyc, so a group may be only a fragment of its pathway.

reaction | equation | compartment | EC | gene rule | PMID
Glucose 6-phosphate dehydrogenase | D-Glucose 6-phosphate + NADP+ <=> 6-phospho-D-glucono-1,5-lactone + H+ + NADPH | cytosol | 1.1.1.49 | - | -
6-phosphogluconolactonase | 6-phospho-D-glucono-1,5-lactone + H2O => 6-Phospho-D-gluconate + H+ | cytosol | 3.1.1.31 | WP_092249584.1 | -
6-phosphogluconate dehydratase | 6-Phospho-D-gluconate => 2-Dehydro-3-deoxy-D-gluconate 6-phosphate + H2O | cytosol | 4.2.1.12 | WP_092247806.1 | -
2-dehydro-3-deoxy-phosphogluconate aldolase | 2-Dehydro-3-deoxy-D-gluconate 6-phosphate => Glyceraldehyde 3-phosphate + Pyruvate | cytosol | 4.1.2.55 | WP_092247786.1 or WP_092251146.1 | -
Transaldolase | Glyceraldehyde 3-phosphate + Sedoheptulose 7-phosphate <=> D-Erythrose 4-phosphate + D-Fructose 6-phosphate | cytosol | 2.2.1.2 | WP_092247113.1 or WP_092247706.1 | -
Sedoheptulose 1,7-bisphosphate D-glyceraldehyde-3-phosphate-lyase | Sedoheptulose 1,7-bisphosphate <=> Dihydroxyacetone phosphate + D-Erythrose 4-phosphate | cytosol | 4.1.2.13 | WP_092240822.1 or WP_092242901.1 | -
Transketolase | D-Erythrose 4-phosphate + D-Xylulose 5-phosphate <=> D-Fructose 6-phosphate + Glyceraldehyde 3-phosphate | cytosol | 2.2.1.1 | WP_092241369.1 or (WP_092241432.1 and WP_092251132.1) or (WP_092247932.1 and WP_092251132.1) | -
Transketolase | Alpha-D-Ribose 5-phosphate + D-Xylulose 5-phosphate <=> Glyceraldehyde 3-phosphate + Sedoheptulose 7-phosphate | cytosol | 2.2.1.1 | WP_092241369.1 or (WP_092241432.1 and WP_092251132.1) or (WP_092247932.1 and WP_092251132.1) | -
Phosphofructokinase (s7p) | ATP + Sedoheptulose 7-phosphate => ADP + H+ + Sedoheptulose 1,7-bisphosphate | cytosol | 2.7.1.11 | WP_025231836.1 | -
Glucose 6 phosphate isomerase | D-Glucose 6-phosphate <=> Beta D glucose 6 phosphate | cytosol | 5.3.1.9 | WP_025230726.1 | -
Ribose-5-phosphate isomerase | Alpha-D-Ribose 5-phosphate <=> D-Ribulose 5-phosphate | cytosol | 5.3.1.6 | WP_025230152.1 | -
Ribulose 5-phosphate 3-epimerase | D-Ribulose 5-phosphate <=> D-Xylulose 5-phosphate | cytosol | 5.1.3.1 | WP_092250035.1 | -

Genes: WP_092247786.1, WP_092251146.1, WP_092247806.1, WP_092240822.1, WP_092242901.1, WP_025230726.1, WP_025231836.1, WP_092249584.1, WP_092250035.1, WP_025230152.1, WP_092247113.1, WP_092247706.1, WP_092241369.1, WP_092241432.1, WP_092251132.1, WP_092247932.1

Subsystem: Pentose phosphate pathway